Phosphatidylethanolamine Biosynthesis PE(20:0/18:1(9Z)-O(12,13)) (SMP0127323, PW128942)

Organism: Homo sapiens
Category: Metabolite Pathway / Metabolic

Description
Phosphatidylethanolamines (PE) are a class of phospholipids that incorporate a phosphoric acid headgroup into a diacylglycerol backbone. They are the second most abundant phospholipid in eukaryotic cell membranes, and contrary to phosphatidylcholine, it is concentrated with phosphatidylserine in the cell membrane's inner leaflet. In Homo sapiens, there exist two phosphatidylethanolamine biosynthesis pathways. In the visualization, all enzymes that are dark green in colour are membrane-localized. The first pathway synthesizes phosphatidylethanolamine from ethanolamine via the Kennedy pathway. First, the cytosol-localized enzyme choline/ethanolamine kinase catalyzes the conversion of choline into phosphocholine. Second, choline-phosphate cytidylyltransferase, localized to the endoplasmic reticulum membrane, catalyzes the conversion of phosphocholine to CDP-choline. Last, choline/ethanolaminephosphotransferase catalyzes phosphatidylcholine biosynthesis from CDP-choline. It requires either magnesium or manganese ions as cofactors. Phosphatidylethanolamine is also synthesized from phosphatidylserine at the mitochondrial inner membrane by phosphatidylserine decarboxylase. Phosphatidylserine, itself, is synthesized using a base-exchange reaction with phosphatidylcholine. This reaction is catalyzed by phosphatidylserine synthase which is located in the endoplasmic reticulum membrane.

Proteins
Choline/ethanolamine kinase (CHKB, Q9Y259); Ethanolamine-phosphate cytidylyltransferase (PCYT2, Q99447); PhosphatidylSerine SYnthase; Choline/EthanolaminePhosphoTransferase

Genes in the diagram
CHKA, PTDSS1, PISD, CEPT1

Metabolites
Adenosine diphosphate; Adenosine triphosphate; Carbon dioxide; CDP-ethanolamine; Choline; Cytidine monophosphate; Cytidine triphosphate; Ethanolamine; Hydrogen Ion; L-Serine; O-Phosphoethanolamine; Phosphatidylcholine; Pyrophosphate

Reactions among these elements
1. Ethanolamine + Adenosine triphosphate => O-Phosphoethanolamine + Adenosine diphosphate + Hydrogen Ion; catalyst: Choline/ethanolamine kinase (CHKA)
2. Cytidine triphosphate + O-Phosphoethanolamine => Pyrophosphate + CDP-ethanolamine; catalyst: Ethanolamine-phosphate cytidylyltransferase (PCYT2)

References
PMID 22791820, PMID 10893425, PMID 19915674, PMID 1618328, PMID 16554811, PMID 15489334, PMID 9083101, PMID 14702039